AGORA 1.03 Clostridium clariflavum DSM 19732: Vitamin B2 metabolism
Organism: Clostridium clariflavum DSM 19732
12 reactions and 9 genes.

1. 3,4-Dihydroxy-2-butanone-4-phosphate synthase, EC 4.1.99.12
   D-ribulose 5-phosphate(2-) -> 3,4-dihydroxy-2-butanone 4-phosphate + Formate + H+  (cytosol)
   Genes: 720554.3.peg.1186

2. riboflavin synthase, EC 2.5.1.78, 2.5.1.9
   4-(1-D-Ribitylamino)-5-aminouracil + 3,4-dihydroxy-2-butanone 4-phosphate -> 6,7-Dimethyl-8-(1-D-ribityl)lumazine + 2 H2O + phosphate  (cytosol)

3. riboflavin synthase, EC 2.5.1.9
   2 6,7-Dimethyl-8-(1-D-ribityl)lumazine -> 4-(1-D-Ribitylamino)-5-aminouracil + Riboflavin  (cytosol)
   Genes: 720554.3.peg.1185

4. flavin reductase (NAD), EC 1.5.1.36, 1.5.1.41
   H+ + NADH + Riboflavin -> NAD+ + Reduced riboflavin  (cytosol)
   Genes: g.27460.CDS.1937

5. Riboflavin Kinase, EC 2.7.1.26
   ATP + Riboflavin -> ADP + FMN + H+  (cytosol)
   Genes: 720554.3.peg.2574

6. FMN Adenylyltransferase, EC 2.7.7.2
   ATP + FMN + H+ -> FAD + Diphosphate  (cytosol)
   Genes: 720554.3.peg.2574

7. GTP cyclohydrolase II
   GTP + 3 H2O -> 2,5-Diamino-6-hydroxy-4-(5-phosphoribosylamino)-pyrimidine + Formate + 2 H+ + Diphosphate  (cytosol)
   Genes: g.27460.CDS.1226

8. diaminohydroxyphosphoribosylaminopyrimidine deaminase
   2,5-Diamino-6-hydroxy-4-(5-phosphoribosylamino)-pyrimidine + H2O + H+ -> 5-Amino-6-(5-phosphoribosylamino)uracil + Ammonium  (cytosol)
   Genes: g.27460.CDS.1938 and g.27460.CDS.1938

9. 5-amino-6-(5-phosphoribosylamino)uracil reductase, EC 1.1.1.193
   5-Amino-6-(5-phosphoribosylamino)uracil + H+ + NADPH -> 5-Amino-6-(5-phosphoribitylamino)uracil + NADP+  (cytosol)
   Genes: 720554.3.peg.1184

10. GTP cyclohydrolase II (25drapp), EC 3.5.4.25
   GTP + 3 H2O -> 2,5-Diamino-6-(ribosylamino)-4-(3H)-pyrimidinone 5-phosphate + Formate + 2 H+ + Diphosphate  (cytosol)
   Genes: 720554.3.peg.1186

11. diaminohydroxyphosphoribosylaminopryrimidine deaminase (25drapp), EC 3.5.4.26
   2,5-Diamino-6-(ribosylamino)-4-(3H)-pyrimidinone 5-phosphate + H2O + H+ -> 5-Amino-6-(5-phosphoribosylamino)uracil + Ammonium  (cytosol)
   Genes: 720554.3.peg.1184

12. GTP diphosphokinase, EC 2.7.6.5
   ATP + GTP -> AMP + Guanosine 3-diphosphate 5-triphosphate + H+  (cytosol)
   Genes: g.27460.CDS.2319 or g.27460.CDS.731